Pentose and glucuronate interconversions in Bacteroides uniformis
Subsystem of 820.0 (lanl/friendlyNets), a genome-scale metabolic model of Bacteroides uniformis. It holds 18 reactions and 18 genes.
The model file names no subsystems; reactions are grouped by the subsystem or pathway that their identifiers have in BiGG, VMH, KEGG or MetaCyc, so a group may be only a fragment of its pathway.

1. UDP-glucose:NAD+ 6-oxidoreductase (rxn00211_c0), EC 1.1.1.22
   UDP-glucose + H2O + 2 NAD <=> UDPglucuronate + 2 NADH + 3 H+  (cytosol)
   Genes: QWU49_RS15135 [WP_005825480.1] or WP_181979410.1

2. ATP:D-ribulose 5-phosphotransferase (rxn01114_c0), EC 2.7.1.16, 2.7.1.47
   D-Ribulose + ATP => ADP + H+ + D-Ribulose5-phosphate  (cytosol)
   Genes: WP_016273410.1 or WP_264378997.1

3. 5-Dehydro-4-deoxy-D-glucuronate ketol-isomerase (rxn03043_c0), EC 5.3.1.17
   5-Dehydro-4-deoxy-D-glucuronate <=> 2,5-Diketo-3-deoxy-D-gluconate  (cytosol)
   Genes: kduI [WP_005823932.1]

4. 2-Dehydro-3-deoxy-D-gluconate:NAD+ 5-oxidoreductase (rxn01124_c0), EC 1.1.1.125, 1.1.1.127
   2-keto-3-deoxygluconate + NAD <=> NADH + H+ + 2,5-Diketo-3-deoxy-D-gluconate  (cytosol)
   Genes: QWU49_RS04415 [WP_005831048.1]

5. L-Arabinose aldose-ketose-isomerase (rxn01292_c0), EC 5.3.1.4
   L-Arabinose <=> L-Ribulose  (cytosol)
   Genes: WP_005836040.1

6. ATP:L-ribulose 5-phosphotransferase (rxn01763_c0), EC 2.7.1.16
   ATP + L-Ribulose => ADP + H+ + L-ribulose-5-phosphate  (cytosol)
   Genes: WP_016273410.1 or WP_264378997.1

7. L-ribulose-5-phosphate 4-epimerase (rxn04082_c0), EC 5.1.3.4
   L-ribulose-5-phosphate <=> D-Xylulose5-phosphate  (cytosol)
   Genes: QWU49_RS11470 [WP_005826585.1]

8. D-xylose aldose-ketose-isomerase (rxn01044_c0), EC 5.3.1.5
   Xylose <=> D-Lyxulose  (cytosol)
   Genes: xylA [WP_005825539.1]

9. ATP:D-xylulose 5-phosphotransferase (rxn01199_c0), EC 2.7.1.17
   D-Lyxulose + ATP => D-Xylulose5-phosphate + ADP + H+  (cytosol)
   Genes: QWU49_RS14940 [WP_005825540.1]

10. D-Galacturonate aldose-ketose-isomerase (rxn01457_c0), EC 5.3.1.12
   D-Galacturonate <=> D-Tagaturonate  (cytosol)
   Genes: WP_005837136.1

11. D-Altronate:NAD+ 3-oxidoreductase (rxn01857_c0), EC 1.1.1.58
   D-Altronate + NAD <=> NADH + H+ + D-Tagaturonate  (cytosol)
   Genes: WP_005837138.1

12. D-Galacturonate aldose-ketose-isomerase (rxn15293_c0), EC 5.3.1.12
   galacturonate <=> D-Tagaturonate  (cytosol)
   Genes: WP_005837136.1

13. ATP:L-xylulose 1-phosphotransferase (rxn01390_c0), EC 2.7.1.5
   L-Lyxulose + ATP => L-Xylulose 1-phosphate + ADP + H+  (cytosol)
   Genes: QWU49_RS02265 [WP_005825109.1]

14. D-altronate hydro-lyase (2-dehydro-3-deoxy-D-gluconate-forming) (rxn01122_c0), EC 4.2.1.7
   D-Altronate => H2O + 2-keto-3-deoxygluconate  (cytosol)
   Genes: WP_151858642.1

15. D-Mannonate:NAD+ 5-oxidoreductase (rxn01775_c0), EC 1.1.1.57
   D-Mannonate + NAD <=> D-Fructuronate + NADH + H+  (cytosol)
   Genes: WP_005833879.1

16. D-glucuronate aldose-ketose-isomerase (rxn01080_c0), EC 5.3.1.12
   Glucuronate <=> D-Fructuronate  (cytosol)
   Genes: WP_005837136.1

17. D-mannonate hydro-lyase (rxn03885_c0), EC 4.2.1.8
   D-Mannonate => H2O + 2-keto-3-deoxygluconate  (cytosol)
   Genes: WP_118273905.1 or WP_057256585.1

18. L-lyxose aldose-ketose-isomerase (rxn01394_c0), EC 5.3.1.-
   L-Lyxulose <=> L-Lyxose  (cytosol)
   Genes: WP_264379020.1